AGORA2 Enterococcus faecium UAA1433: Terpenoid backbone biosynthesis
Organism: Enterococcus faecium UAA1433
12 reactions and 5 genes.

reaction | equation | compartment | EC | gene rule | PMID
DXPS: 1-deoxy-D-xylulose 5-phosphate synthase | Glyceraldehyde 3-phosphate + H+ + Pyruvate -> CO2 + 1-deoxy-D-xylulose 5-phosphate | cytosol | 4.1.3.37 | 1158554.3.1835.peg | -
DXPRIi: 1-deoxy-D-xylulose reductoisomerase | 1-deoxy-D-xylulose 5-phosphate + H+ + NADPH -> 2-C-methyl-D-erythritol 4-phosphate + NADP+ | cytosol | 1.1.1.267 | - | -
MEPCT: 2-C-methyl-D-erythritol 4-phosphate cytidylyltransferase | 2-C-methyl-D-erythritol 4-phosphate + CTP + H+ -> 4-(cytidine 5-diphospho)-2-C-methyl-D-erythritol + Diphosphate | cytosol | 2.7.7.60 | UA5_RS10835 | -
CDPMEK: 4-(cytidine 5-diphospho)-2-C-methyl-D-erythritol kinase | 4-(cytidine 5-diphospho)-2-C-methyl-D-erythritol + ATP -> 2-phospho-4-(cytidine 5-diphospho)-2-C-methyl-D-erythritol + ADP + H+ | cytosol | 2.7.1.148 | UA5_RS08480 | -
MECDPS: 2-C-methyl-D-erythritol 2,4-cyclodiphosphate synthase | 2-phospho-4-(cytidine 5-diphospho)-2-C-methyl-D-erythritol -> 2-C-methyl-D-erythritol 2,4-cyclodiphosphate + CMP | cytosol | 4.6.1.12 | - | -
MECDPDH2: 2C-methyl-D-erythritol 2,4 cyclodiphosphate dehydratase | 2-C-methyl-D-erythritol 2,4-cyclodiphosphate + NADH -> 1-hydroxy-2-methyl-2-(E)-butenyl 4-diphosphate + H2O + NAD+ | cytosol | 1.17.7.1 | - | -
DMPPS: 1-hydroxy-2-methyl-2-(E)-butenyl 4-diphosphate reductase (dmpp) | 1-hydroxy-2-methyl-2-(E)-butenyl 4-diphosphate + H+ + NADH -> Dimethylallyl diphosphate + H2O + NAD+ | cytosol | 1.17.1.2 | - | -
GGTT: geranylgeranyltranstransferase | 2-trans,6-trans,10-trans-geranylgeranyl diphosphate(3-) + Isopentenyl diphosphate -> all-trans-Pentaprenyl diphosphate + Diphosphate | cytosol | 2.5.1.81 | UA5_RS07850 or UA5_RS07845 | -
PPTT: trans-pentaprenyltranstransferase | Isopentenyl diphosphate + all-trans-Pentaprenyl diphosphate -> all-trans-Hexaprenyl diphosphate + Diphosphate | cytosol | 2.5.1.90 | UA5_RS07850 or UA5_RS07845 | -
HEXTT: trans-hexaprenyltranstransferase | all-trans-Hexaprenyl diphosphate + Isopentenyl diphosphate -> all-trans-Heptaprenyl diphosphate + Diphosphate | cytosol | 2.5.1.30 | UA5_RS07845 and UA5_RS07850 | -
HETT: all-trans-Heptaprenyltransferase | all-trans-Heptaprenyl diphosphate + Isopentenyl diphosphate -> all-trans-Octaprenyl diphosphate + Diphosphate | cytosol | 2.5.1.90 | - | -
PREN: prenyl transferase | Farnesyl diphosphate + 4 Isopentenyl diphosphate -> all-trans-Heptaprenyl diphosphate + 4 Diphosphate | cytosol | 2.5.1.30 | - | -